Methylglyoxal Metabolism in Bacteroides vulgatus ATCC 8482
Subsystem of EMBL GEMs Bacteroides vulgatus ATCC 8482, a genome-scale metabolic model of Bacteroides vulgatus ATCC 8482. It holds 5 reactions and 6 genes.
The model file names no subsystems; reactions are grouped by the subsystem or pathway that their identifiers have in BiGG, VMH, KEGG or MetaCyc, so a group may be only a fragment of its pathway.

1. Lacaldehyde reductase (R-propane-1,2-diol forming), EC 1.1.1.77
   H+ + D-Lactaldehyde + NADH ⇌ (R)-Propane-1,2-diol + NAD+  (cytosol)
   Genes: fucO [WP_005849825_1]

2. Methylglyoxal synthase, EC 4.2.3.3
   Dihydroxyacetone phosphate → Methylglyoxal + Phosphate  (cytosol)
   Genes: BVU_RS17620 [WP_004295275_1] or BVU_RS15960 [WP_005853394_1] (can also be spontaneous)

3. Aldose reductase (methylglyoxal), EC 1.1.1.-
   H+ + Methylglyoxal + NADPH → Acetol + NADP+  (cytosol)
   Genes: BVU_RS04350 [WP_005850597_1]

4. Lactoylglutathione lyase, EC 4.4.1.5
   Reduced glutathione + Methylglyoxal → (R)-S-Lactoylglutathione  (cytosol)
   Genes: BVU_RS14810 [WP_005840337_1]

5. Hydroxyacylglutathione hydrolase, EC 3.1.2.6
   H2O + (R)-S-Lactoylglutathione → Reduced glutathione + H+ + D-Lactate  (cytosol)
   Genes: BVU_RS15220 [WP_005846881_1]